A KEGG organism pathway
Organism: Bradyrhizobium sp. Ash2021 (Prokaryotes > Bacteria > Alphaproteobacteria > Bradyrhizobium)
Genes are placed on KEGG's reference pathway by orthology. The organism may not use every step.
Only part of this genome's gene assignments is listed here.

[Reaction sequence 1 (genes listed for only part of it)]
1) Sulfur-carrier protein => Adenylyl-[sulfur-carrier protein]. Reaction R07459.
2) Adenylyl-[sulfur-carrier protein] => Thiocarboxy-[sulfur-carrier protein]. Reaction R07461.
3) New starting compound: Glycine => Iminoglycine. Glycine + Oxygen <=> Iminoglycine + Hydrogen peroxide (R07463, EC 1.4.3.19). Catalysed by glycine oxidase: NL528_35260.
4) 1-Deoxy-D-xylulose 5-phosphate + Iminoglycine + Thiocarboxy-[sulfur-carrier protein] => 2-[(2R,5Z)-2-Carboxy-4-methylthiazol-5(2H)-ylidene]ethyl phosphate. 1-Deoxy-D-xylulose 5-phosphate + Iminoglycine + Thiocarboxy-[sulfur-carrier protein] <=> 2-[(2R,5Z)-2-Carboxy-4-methylthiazol-5(2H)-ylidene]ethyl phosphate + Sulfur-carrier protein + 2 H2O (R10247, EC 2.8.1.10). Catalysed by thiazole synthase: NL528_35270.
5) 2-[(2R,5Z)-2-Carboxy-4-methylthiazol-5(2H)-ylidene]ethyl phosphate => 2-(2-Carboxy-4-methylthiazol-5-yl)ethyl phosphate. Reaction R09977.
6) New starting compound: Aminoimidazole ribotide => 4-Amino-2-methyl-5-(phosphooxymethyl)pyrimidine. Aminoimidazole ribotide + S-Adenosyl-L-methionine <=> 4-Amino-2-methyl-5-(phosphooxymethyl)pyrimidine + 5'-Deoxyadenosine + L-Methionine + Formate + CO (R03472, EC 4.1.99.17). Catalysed by phosphomethylpyrimidine synthase: thiC (NL528_35285).
7) 4-Amino-2-methyl-5-(phosphooxymethyl)pyrimidine => 4-Amino-5-hydroxymethyl-2-methylpyrimidine diphosphate. ATP + 4-Amino-2-methyl-5-(phosphooxymethyl)pyrimidine <=> ADP + 4-Amino-5-hydroxymethyl-2-methylpyrimidine diphosphate (R04509, EC 2.7.4.7). Catalysed by hydroxymethylpyrimidine/phosphomethylpyrimidine kinase: thiD (NL528_31080).
8) 4-Amino-5-hydroxymethyl-2-methylpyrimidine diphosphate + 2-(2-Carboxy-4-methylthiazol-5-yl)ethyl phosphate => Thiamin monophosphate. 4-Amino-5-hydroxymethyl-2-methylpyrimidine diphosphate + 2-(2-Carboxy-4-methylthiazol-5-yl)ethyl phosphate <=> Thiamin monophosphate + Diphosphate + CO2 (R10712, EC 2.5.1.3). Catalysed by thiamine-phosphate pyrophosphorylase: NL528_35275, NL528_40380.
9) Thiamin monophosphate => Thiamin diphosphate. ATP + Thiamin monophosphate <=> ADP + Thiamin diphosphate (R00617, EC 2.7.4.16). Catalysed by thiamine-monophosphate kinase: thiL (NL528_26245).

[Reaction sequence 2 (genes listed for only part of it)]
1) 5-(2-Hydroxyethyl)-4-methylthiazole => 4-Methyl-5-(2-phosphooxyethyl)thiazole. Reaction R04448.
2) New starting compound: 4-Amino-5-hydroxymethyl-2-methylpyrimidine => 4-Amino-2-methyl-5-(phosphooxymethyl)pyrimidine. ATP + 4-Amino-5-hydroxymethyl-2-methylpyrimidine <=> ADP + 4-Amino-2-methyl-5-(phosphooxymethyl)pyrimidine (R03471, EC 2.7.1.49). Catalysed by hydroxymethylpyrimidine/phosphomethylpyrimidine kinase: thiD.
3) 4-Amino-2-methyl-5-(phosphooxymethyl)pyrimidine => 4-Amino-5-hydroxymethyl-2-methylpyrimidine diphosphate. Reaction R04509 (thiD), as in step 7 of reaction sequence 1.
4) 4-Amino-5-hydroxymethyl-2-methylpyrimidine diphosphate + 4-Methyl-5-(2-phosphooxyethyl)thiazole => Thiamin monophosphate. 4-Amino-5-hydroxymethyl-2-methylpyrimidine diphosphate + 4-Methyl-5-(2-phosphooxyethyl)thiazole <=> Diphosphate + Thiamin monophosphate (R03223, EC 2.5.1.3). Catalysed by thiamine-phosphate pyrophosphorylase: NL528_35275, NL528_40380.

[Further reactions]
* Thiamin diphosphate => Thiamin triphosphate. Thiamin diphosphate + ADP <=> Thiamin triphosphate + AMP (R11319, EC 2.7.4.3). Catalysed by adenylate kinase: NL528_27690, NL528_36220.
* Thiamine => 4-Amino-5-hydroxymethyl-2-methylpyrimidine + 5-(2-Hydroxyethyl)-4-methylthiazole. Thiamine + H2O <=> 4-Amino-5-hydroxymethyl-2-methylpyrimidine + 5-(2-Hydroxyethyl)-4-methylthiazole + H+ (R02133, EC 3.5.99.2). Catalysed by thiaminase (transcriptional activator TenA): tenA (NL528_09830).
* 4-Amino-5-aminomethyl-2-methylpyrimidine => 4-Amino-5-hydroxymethyl-2-methylpyrimidine. 4-Amino-5-aminomethyl-2-methylpyrimidine + H2O <=> 4-Amino-5-hydroxymethyl-2-methylpyrimidine + Ammonia (R09993, EC 3.5.99.2). Catalysed by thiaminase (transcriptional activator TenA): tenA.
* D-Glyceraldehyde 3-phosphate + Pyruvate => 1-Deoxy-D-xylulose 5-phosphate. Pyruvate + D-Glyceraldehyde 3-phosphate <=> 1-Deoxy-D-xylulose 5-phosphate + CO2 (R05636, EC 2.2.1.7). Catalysed by 1-deoxy-D-xylulose-5-phosphate synthase: dxs (NL528_13805).
* [Enzyme]-cysteine + L-Cysteine => [Enzyme]-S-sulfanylcysteine. [Enzyme]-cysteine + L-Cysteine <=> [Enzyme]-S-sulfanylcysteine + L-Alanine (R07460, EC 2.8.1.7). Catalysed by cysteine desulfurase: NL528_21005.

This pathway is Thiamine metabolism - Bradyrhizobium sp. Ash2021.
KEGG pathway braa00730
Class: Metabolism > Metabolism of cofactors and vitamins
